Reactions with no subsystem in Saccharomyces cerevisiae S288C (part 1 of 12)
Subsystem of yeast_7_00_cobra_with_groups (cnapy-org/metabolic-pathway-maps), a genome-scale metabolic model of Saccharomyces cerevisiae S288C. It holds 2210 reactions and 661 genes.

1. PI 3,5-P2 phosphatase (1-18:1, 2-18:1), cell envelope (r_3183)
   H2O + 1-phosphatidyl-1D-myo-inositol 3,5-bisphosphate (1-18:1, 2-18:1) => phosphate + 1-phosphatidyl-1D-myo-inositol 3-phosphate (1-18:1, 2-18:1)  (cell envelope)
   Genes: INP52 or INP53

2. PI 3-P phosphatase (1-18:1, 2-18:1), cell envelope (r_3119)
   H2O + 1-phosphatidyl-1D-myo-inositol 3-phosphate (1-18:1, 2-18:1) => phosphate + 1-phosphatidyl-1D-myo-inositol (1-18:1, 2-18:1)  (cell envelope)
   Genes: INP52 or INP53

3. phosphatidylinositol 4-kinase (1-18:1, 2-18:1), cell envelope (r_2827)
   1-phosphatidyl-1D-myo-inositol (1-18:1, 2-18:1) + ATP => H+ + ADP + 1-phosphatidyl-1D-myo-inositol 4-phosphate (1-18:1, 2-18:1)  (cell envelope)
   Genes: LSB6 or STT4

4. PI 4-P 5-kinase (1-18:1, 2-18:1), cell envelope (r_2875)
   1-phosphatidyl-1D-myo-inositol 4-phosphate (1-18:1, 2-18:1) + ATP => 1-phosphatidyl-1D-myo-inositol 4,5-bisphosphate (1-18:1, 2-18:1) + H+ + ADP  (cell envelope)
   Genes: MSS4

5. PI 4,5-P2 phosphatase (1-18:1, 2-18:1), cell envelope (r_3199)
   H2O + 1-phosphatidyl-1D-myo-inositol 4,5-bisphosphate (1-18:1, 2-18:1) => phosphate + 1-phosphatidyl-1D-myo-inositol 4-phosphate (1-18:1, 2-18:1)  (cell envelope)
   Genes: INP52 or INP53 or INP51

6. PI 4-P phosphatase (1-18:1, 2-18:1), cell envelope (r_3151)
   H2O + 1-phosphatidyl-1D-myo-inositol 4-phosphate (1-18:1, 2-18:1) => phosphate + 1-phosphatidyl-1D-myo-inositol (1-18:1, 2-18:1)  (cell envelope)
   Genes: INP52 or INP53

7. PI phospholipase B (1-18:1, 2-18:1), cell envelope (r_3077)
   H2O + 1-phosphatidyl-1D-myo-inositol (1-18:1, 2-18:1) => oleate + H+ + 1-acylglycerophosphoinositol (18:1)  (cell envelope)
   Genes: PLB3

8. LPI phospholipase B (18:1), cell envelope (r_3081)
   H2O + 1-acylglycerophosphoinositol (18:1) => oleate + H+ + 1-(sn-glycero-3-phospho)-1D-myo-inositol  (cell envelope)
   Genes: PLB3

9. cytidylate kinase (dCMP) (r_1704)
   dCMP + ATP <=> ADP + dCDP  (cytoplasm)

10. nucleoside diphosphate kinase (r_0797)
   dCDP + ATP => ADP + dCTP  (cytoplasm)
   Genes: YNK1

11. dCTP deaminase (r_0327)
   H2O + H+ + dCTP => ammonium + dUTP  (cytoplasm)
   Genes: DCD1

12. nucleoside diphosphate kinase (r_0803)
   dUDP + ATP <=> ADP + dUTP  (cytoplasm)
   Genes: YNK1

13. cytidylate kinase (CMP) (r_1703)
   CMP + ATP => ADP + CDP  (cytoplasm)

14. ribonucleotide reductase (r_0976)
   CDP + TRX1 => dCDP + H2O + TRX1 disulphide  (cytoplasm)
   Genes: RNR1 or RNR4 or RNR2 or RNR3

15. nucleoside diphosphate kinase (r_0795)
   CDP + ATP => ADP + CTP  (cytoplasm)
   Genes: YNK1

16. dolichol kinase (r_0360)
   dolichol + CTP => dolichyl phosphate + H+ + CDP  (cytoplasm)
   Genes: SEC59

17. nucleoside diphosphatase (r_0792)
   CDP + H2O => phosphate + H+ + CMP  (cytoplasm)
   Genes: YND1

18. phosphoethanolamine cytidyltransferase (r_0885)
   CTP + H+ + O-phosphoethanolamine => CDP-ethanolamine + diphosphate  (cytoplasm)
   Genes: ECT1

19. ribonucleoside-triphosphate reductase (CTP) (r_0971)
   CTP + TRX1 => H2O + TRX1 disulphide + dCTP  (cytoplasm)
   Genes: TRX2

20. mevalonate kinase (ctp) (r_0736)
   CTP + (R)-mevalonate => H+ + (R)-5-phosphomevalonic acid + CDP  (cytoplasm)
   Genes: ERG12

21. phosphomevalonate kinase (r_0904)
   ATP + (R)-5-phosphomevalonic acid => ADP + (R)-5-diphosphomevalonic acid  (cytoplasm)
   Genes: ERG8

22. mevalonate pyrophoshate decarboxylase (r_0739)
   (R)-5-diphosphomevalonic acid + ATP => ADP + phosphate + carbon dioxide + isopentenyl diphosphate  (cytoplasm)
   Genes: MVD1

23. farnesyltranstransferase (r_0373)
   farnesyl diphosphate + isopentenyl diphosphate => geranylgeranyl diphosphate + diphosphate  (cytoplasm)
   Genes: BTS1

24. geranylgeranyltranstransferase (r_0461)
   geranylgeranyl diphosphate + isopentenyl diphosphate => pentaprenyl diphosphate + diphosphate  (cytoplasm)

25. geranyltranstransferase (r_0462)
   isopentenyl diphosphate + geranyl diphosphate => farnesyl diphosphate + diphosphate  (cytoplasm)
   Genes: ERG20

26. squalene synthase (r_1012)
   2 farnesyl diphosphate + NADPH + H+ => squalene + 2 diphosphate + NADP(+)  (cytoplasm)
   Genes: ERG9

27. phosphogluconate dehydrogenase (r_0889)
   NADP(+) + 6-phospho-D-gluconate => carbon dioxide + D-ribulose 5-phosphate + NADPH  (cytoplasm)
   Genes: GND2 or GND1

28. ribulose 5-phosphate 3-epimerase (r_0984)
   D-ribulose 5-phosphate <=> D-xylulose 5-phosphate  (cytoplasm)
   Genes: RPE1

29. transketolase 2 (r_1050)
   D-erythrose 4-phosphate + D-xylulose 5-phosphate <=> D-fructose 6-phosphate + glyceraldehyde 3-phosphate  (cytoplasm)
   Genes: TKL1 or TKL2

30. phosphofructokinase (r_0886)
   ATP + D-fructose 6-phosphate => ADP + D-fructose 1,6-bisphosphate + H+  (cytoplasm)
   Genes: PFK1 and PFK2

31. fructose-bisphosphatase (r_0449)
   H2O + D-fructose 1,6-bisphosphate => phosphate + D-fructose 6-phosphate  (cytoplasm)
   Genes: FBP1

32. 6-phosphofructo-2-kinase (r_0090)
   ATP + D-fructose 6-phosphate => ADP + beta-D-fructose 2,6-bisphosphate + H+  (cytoplasm)
   Genes: PFK27 or PFK26

33. fructose-2,6-bisphosphate 2-phosphatase (r_0448)
   beta-D-fructose 2,6-bisphosphate + H2O => phosphate + D-fructose 6-phosphate  (cytoplasm)
   Genes: FBP26

34. glutamine-fructose-6-phosphate transaminase (r_0477)
   L-glutamine + D-fructose 6-phosphate => alpha-D-glucosamine 6-phosphate + L-glutamate  (cytoplasm)
   Genes: GFA1

35. phosphoglucosamine mutase (r_0890)
   alpha-D-glucosamine 1-phosphate <=> alpha-D-glucosamine 6-phosphate  (cytoplasm)
   Genes: PCM1

36. N-acetylglucosamine-6-phosphate synthase (r_0760)
   alpha-D-glucosamine 6-phosphate + acetyl-CoA <=> H+ + coenzyme A + N-acetyl-D-glucosamine 6-phosphate  (cytoplasm)
   Genes: GNA1

37. phosphoacetylglucosamine mutase (r_0882)
   N-acetyl-D-glucosamine 6-phosphate <=> N-acetyl-alpha-D-glucosamine 1-phosphate  (cytoplasm)
   Genes: PCM1

38. UDP-N-acetylglucosamine diphosphorylase (r_1069)
   UTP + H+ + N-acetyl-alpha-D-glucosamine 1-phosphate <=> UDP-N-acetyl-alpha-D-glucosamine + diphosphate  (cytoplasm)
   Genes: QRI1

39. chitin synthase (r_0272)
   UDP-N-acetyl-alpha-D-glucosamine => chitin + UDP + H+  (cytoplasm)
   Genes: CHS2 or CHS1 or CHS3

40. glucosamine-6-phosphate deaminase (r_0465)
   alpha-D-glucosamine 6-phosphate + H2O => ammonium + D-fructose 6-phosphate  (cytoplasm)

41. transaldolase (r_1048)
   glyceraldehyde 3-phosphate + sedoheptulose 7-phosphate <=> D-erythrose 4-phosphate + D-fructose 6-phosphate  (cytoplasm)
   Genes: TAL1

42. sedoheptulose 1,7-bisphosphate D-glyceraldehyde-3-phosphate-lyase (r_0990)
   sedoheptulose 1,7-bisphosphate <=> dihydroxyacetone phosphate + D-erythrose 4-phosphate  (cytoplasm)
   Genes: FBA1

43. 3-deoxy-D-arabino-heptulosonate 7-phosphate synthetase (r_0042)
   H2O + D-erythrose 4-phosphate + phosphoenolpyruvate => phosphate + 7-phospho-2-dehydro-3-deoxy-D-arabino-heptonic acid  (cytoplasm)
   Genes: ARO3 or ARO4

44. 3-dehydroquinate synthase (r_0040)
   7-phospho-2-dehydro-3-deoxy-D-arabino-heptonic acid => phosphate + 3-dehydroquinate  (cytoplasm)
   Genes: ARO1

45. 3-dehydroquinate dehydratase (r_0039)
   3-dehydroquinate => 3-dehydroshikimate + H2O  (cytoplasm)
   Genes: ARO1

46. shikimate dehydrogenase (r_0996)
   3-dehydroshikimate + NADPH + H+ => NADP(+) + shikimate  (cytoplasm)
   Genes: ARO1

47. prephenate dehydrogenase (NADP) (r_0939)
   NADP(+) + prephenate => carbon dioxide + NADPH + 3-(4-hydroxyphenyl)pyruvate  (cytoplasm)
   Genes: TYR1

48. tyrosine transaminase (r_2119)
   L-alanine + 3-(4-hydroxyphenyl)pyruvate <=> pyruvate + L-tyrosine  (cytoplasm)
   Genes: ARO9

49. yeast 5 biomass pseudoreaction (r_2110)
   0.075 L-histidine + 0.028 L-tryptophan + 0.325 L-glycine + 59.3 H2O + 0.197 L-threonine + 0.05 CMP + 0.05 L-methionine + 0.051 GMP + 0.0429 L-cysteine + 0.821 mannan + 0.25 L-leucine + 0.129 L-proline + 0.239 L-lysine + 0.00359 dAMP + 0.00359 dTMP + 0.051 AMP + 0.00243 dCMP + 0.357 L-alanine + 0.0234 trehalose + 0.0009 riboflavin + 0.257 L-valine + 0.172 L-aspartate + 0.0965 L-tyrosine + 0.02 sulphate + 0.268 L-glutamine + 0.254 L-serine + 0.268 L-glutamate + 0.114 L-phenylalanine + 0.172 L-isoleucine + 1.14 (1->3)-beta-D-glucan + lipid + 0.00243 dGMP + 0.136 L-arginine + 0.067 UMP + 0.519 glycogen + 59.3 ATP + 0.172 L-asparagine => 59.3 phosphate + 59.3 ADP + 58.7 H+ + biomass  (cytoplasm) Closed in the default model.

50. tyrosine transaminase (r_1063)
   L-glutamate + 3-(4-hydroxyphenyl)pyruvate <=> 2-oxoglutarate + L-tyrosine  (cytoplasm)
   Genes: ARO8

51. taurine dioxygenase (r_1029)
   2-oxoglutarate + oxygen + taurine => aminoacetaldehyde + H+ + succinate + carbon dioxide + sulphite  (cytoplasm)
   Genes: JLP1

52. O-succinylhomoserine lyase (L-cysteine) (r_0815)
   L-cysteine + O-succinyl-L-homoserine <=> succinate + H+ + L-cystathionine  (cytoplasm)
   Genes: CYS3

53. cystathionine b-lyase (r_0308)
   L-cystathionine + H2O => L-homocysteine + pyruvate + ammonium  (cytoplasm)
   Genes: STR3

54. homocysteine S-methyltransferase (r_0544)
   L-homocysteine + S-adenosyl-L-methionine => H+ + L-methionine + S-adenosyl-L-homocysteine  (cytoplasm)
   Genes: SAM4 or MHT1

55. methionyl-tRNA synthetase (r_0729)
   tRNA(Met), cytoplasmic + L-methionine + ATP => AMP + Met-tRNA(Met) + diphosphate  (cytoplasm)
   Genes: MES1

56. yeast 6 biomass pseudoreaction (r_2133)
   0.102 Tyr-tRNA(Tyr) [cytoplasm] + 0.0507 Met-tRNA(Met) [cytoplasm] + 59.276 H2O [cytoplasm] + 0.0447 CMP [cytoplasm] + 0.0066 Cys-tRNA(Cys) [cytoplasm] + 0.046 GMP [cytoplasm] + 0.8079 mannan [cytoplasm] + 0.4588 Ala-tRNA(Ala) [cytoplasm] + 0.1054 Gln-tRNA(Gln) [cytoplasm] + 0.3018 Glu-tRNA(Glu) [cytoplasm] + 0.0036 dAMP [cytoplasm] + 0.1607 Arg-tRNA(Arg) [cytoplasm] + 0.0036 dTMP [cytoplasm] + 0.046 AMP [cytoplasm] + 0.0024 dCMP [cytoplasm] + 0.2975 Asp-tRNA(Asp) [cytoplasm] + 0.0284 Trp-tRNA(Trp) [cytoplasm] + 0.0234 trehalose [cytoplasm] + 0.2964 Leu-tRNA(Leu) [cytoplasm] + 0.00099 riboflavin [cytoplasm] + 0.0663 His-tRNA(His) [cytoplasm] + 0.1854 Ser-tRNA(Ser) [cytoplasm] + 0.02 sulphate [cytoplasm] + 0.0599 UMP [cytoplasm] + 0.1647 Pro-tRNA(Pro) [cytoplasm] + 0.1017 Asn-tRNA(Asn) [cytoplasm] + 0.1339 Phe-tRNA(Phe) [cytoplasm] + 1.1348 (1->3)-beta-D-glucan [cytoplasm] + 0.2904 Gly-tRNA(Gly) [cytoplasm] + 1.1348 (1->6)-beta-D-glucan [cell envelope] + lipid [cytoplasm] + 0.2646 Val-tRNA(Val) [cytoplasm] + 0.2862 Lys-tRNA(Lys) [cytoplasm] + 0.1914 Thr-tRNA(Thr) [cytoplasm] + 0.0024 dGMP [cytoplasm] + 0.5185 glycogen [cytoplasm] + 0.1927 Ile-tRNA(Ile) [cytoplasm] + 59.276 ATP [cytoplasm] => 58.7 phosphate [cytoplasm] + 0.0507 tRNA(Met), cytoplasmic [cytoplasm] + 0.3018 tRNA(Glu), cytoplasmic [cytoplasm] + 0.2964 tRNA(Leu), cytoplasmic [cytoplasm] + 0.102 tRNA(Tyr), cytoplasmic [cytoplasm] + 0.1607 tRNA(Arg), cytoplasmic [cytoplasm] + 0.2904 tRNA(Gly), cytoplasmic [cytoplasm] + 0.4588 tRNA(Ala), cytoplasmic [cytoplasm] + 0.1339 tRNA(Phe), cytoplasmic [cytoplasm] + 0.1854 tRNA(Ser), cytoplasmic [cytoplasm] + 0.1647 tRNA(Pro), cytoplasmic [cytoplasm] + 0.0066 tRNA(Cys), cytoplasmic [cytoplasm] + 0.1914 tRNA(Thr), cytoplasmic [cytoplasm] + 0.1017 tRNA(Asn), cytoplasmic [cytoplasm] + 0.2975 tRNA(Asp), cytoplasmic [cytoplasm] + 0.2862 tRNA(Lys), cytoplasmic [cytoplasm] + 59.276 ADP [cytoplasm] + 59.305 H+ [cytoplasm] + 0.1054 tRNA(Gln), cytoplasmic [cytoplasm] + 0.0284 tRNA(Trp), cytoplasmic [cytoplasm] + 0.0663 tRNA(His), cytoplasmic [cytoplasm] + 0.2646 tRNA(Val), cytoplasmic [cytoplasm] + 0.1927 tRNA(Ile), cytoplasmic [cytoplasm] + biomass [cytoplasm]

57. alanyl-tRNA synthetase (r_0157)
   tRNA(Ala), cytoplasmic + L-alanine + ATP => Ala-tRNA(Ala) + AMP + diphosphate  (cytoplasm)
   Genes: ALA1

58. arginyl-tRNA synthetase (r_0209)
   tRNA(Arg), cytoplasmic + L-arginine + ATP => AMP + diphosphate + Arg-tRNA(Arg)  (cytoplasm)
   Genes: YDR341C

59. Asparaginyl-tRNA synthetase (r_0212)
   tRNA(Asn), cytoplasmic + ATP + L-asparagine => Asn-tRNA(Asn) + AMP + diphosphate  (cytoplasm)
   Genes: DED81

60. Aspartyl-tRNA synthetase (r_0220)
   tRNA(Asp), cytoplasmic + L-aspartate + ATP => Asp-tRNA(Asp) + AMP + diphosphate  (cytoplasm)
   Genes: DPS1

61. cysteinyl-tRNA synthetase (r_0313)
   L-cysteine + tRNA(Cys), cytoplasmic + ATP => Cys-tRNA(Cys) + AMP + diphosphate  (cytoplasm)
   Genes: CRS1

62. glutaminyl-tRNA synthetase (r_0478)
   tRNA(Gln), cytoplasmic + L-glutamine + ATP => Gln-tRNA(Gln) + AMP + diphosphate  (cytoplasm)
   Genes: GLN4

63. glutamyl-tRNA synthetase (r_0479)
   tRNA(Glu), cytoplasmic + L-glutamate + ATP => Glu-tRNA(Glu) + AMP + diphosphate  (cytoplasm)
   Genes: GUS1

64. glycyl-tRNA synthetase (r_0512)
   tRNA(Gly), cytoplasmic + L-glycine + ATP => Gly-tRNA(Gly) + AMP + diphosphate  (cytoplasm)
   Genes: GRS2 or GRS1

65. histidyl-tRNA synthetase (r_0539)
   L-histidine + tRNA(His), cytoplasmic + ATP => AMP + diphosphate + His-tRNA(His)  (cytoplasm)
   Genes: HTS1

66. isoleucyl-tRNA synthetase (r_0665)
   tRNA(Ile), cytoplasmic + ATP + L-isoleucine => AMP + Ile-tRNA(Ile) + diphosphate  (cytoplasm)
   Genes: ILS1

67. leucyl-tRNA synthetase (r_0701)
   tRNA(Leu), cytoplasmic + L-leucine + ATP => Leu-tRNA(Leu) + AMP + diphosphate  (cytoplasm)
   Genes: CDC60

68. lysyl-tRNA synthetase (r_0711)
   tRNA(Lys), cytoplasmic + L-lysine + ATP => Lys-tRNA(Lys) + AMP + diphosphate  (cytoplasm)
   Genes: KRS1

69. phenylalanyl-tRNA synthetase (r_0852)
   tRNA(Phe), cytoplasmic + L-phenylalanine + ATP => AMP + diphosphate + Phe-tRNA(Phe)  (cytoplasm)
   Genes: FRS1 and FRS2

70. prolyl-tRNA synthetase (r_0941)
   tRNA(Pro), cytoplasmic + L-proline + ATP => H+ + Pro-tRNA(Pro) + AMP + diphosphate  (cytoplasm)
   Genes: YHR020W

71. seryl-tRNA synthetase (r_0995)
   tRNA(Ser), cytoplasmic + L-serine + ATP => Ser-tRNA(Ser) + AMP + diphosphate  (cytoplasm)
   Genes: DIA4 or SES1

72. threonyl-tRNA synthetase (r_1042)
   tRNA(Thr), cytoplasmic + ATP + L-threonine => AMP + diphosphate + Thr-tRNA(Thr)  (cytoplasm)
   Genes: THS1

73. tryptophanyl-tRNA synthetase (r_1057)
   tRNA(Trp), cytoplasmic + L-tryptophan + ATP => Trp-tRNA(Trp) + AMP + diphosphate  (cytoplasm)
   Genes: WRS1

74. tyrosyl-tRNA synthetase (r_1066)
   tRNA(Tyr), cytoplasmic + ATP + L-tyrosine => Tyr-tRNA(Tyr) + AMP + diphosphate  (cytoplasm)
   Genes: TYS1

75. valyl-tRNA synthetase (r_1089)
   tRNA(Val), cytoplasmic + L-valine + ATP => Val-tRNA(Val) + AMP + diphosphate  (cytoplasm)
   Genes: VAS1

76. methionine adenosyltransferase (r_0726)
   L-methionine + H2O + ATP => phosphate + S-adenosyl-L-methionine + diphosphate  (cytoplasm)
   Genes: SAM1 or SAM2

77. hnRNP arginine N-methyltransferase (r_0541)
   L-histidine + S-adenosyl-L-methionine => H+ + N(pros)-methyl-L-histidine + S-adenosyl-L-homocysteine  (cytoplasm)
   Genes: HMT1

78. adenosylhomocysteinase (r_0144)
   H2O + S-adenosyl-L-homocysteine => L-homocysteine + adenosine  (cytoplasm)
   Genes: SAH1

79. purine-nucleoside phosphorylase (adenosine) (r_0944)
   phosphate + adenosine <=> adenine + alpha-D-ribose 1-phosphate  (cytoplasm)
   Genes: PNP1

80. purine-nucleoside phosphorylase (deoxyadenosine) (r_0946)
   phosphate + 2'-deoxyadenosine <=> adenine + 2-deoxy-D-ribofuranose 1-phosphate  (cytoplasm)
   Genes: PNP1

81. purine-nucleoside phosphorylase (deoxyguanosine) (r_0947)
   2'-deoxyguanosine + phosphate <=> guanine + 2-deoxy-D-ribofuranose 1-phosphate  (cytoplasm)
   Genes: PNP1

82. purine-nucleoside phosphorylase (deoxyinosine) (r_0948)
   phosphate + 2'-deoxyinosine <=> 2-deoxy-D-ribofuranose 1-phosphate + hypoxanthine  (cytoplasm)
   Genes: PNP1

83. thymidine phosphorylase (r_1044)
   phosphate + thymidine <=> thymine + 2-deoxy-D-ribofuranose 1-phosphate  (cytoplasm)
   Genes: PNP1

84. deoxyuridine phosphorylase (r_0333)
   phosphate + 2'-deoxyuridine <=> uracil + 2-deoxy-D-ribofuranose 1-phosphate  (cytoplasm)
   Genes: PNP1

85. uracil phosphoribosyltransferase (r_1074)
   PRPP + uracil => UMP + diphosphate  (cytoplasm)
   Genes: FUR1

86. 5'-nucleotidase (UMP) (r_0078)
   UMP + H2O => phosphate + uridine  (cytoplasm)
   Genes: SDT1

87. uridine kinase (ATP:uridine) (r_1077)
   uridine + ATP => ADP + UMP + H+  (cytoplasm)
   Genes: URK1

88. uridine kinase (GTP:uridine) (r_1078)
   GTP + uridine => UMP + H+ + GDP  (cytoplasm)
   Genes: URK1

89. pyrimidine-nucleoside phosphorylase (uracil) (r_2031)
   phosphate + uridine <=> uracil + alpha-D-ribose 1-phosphate  (cytoplasm)

90. purine-nucleoside phosphorylase (Guanosine) (r_0949)
   guanosine + phosphate <=> guanine + alpha-D-ribose 1-phosphate  (cytoplasm)
   Genes: PNP1

91. purine-nucleoside phosphorylase (inosine) (r_0951)
   phosphate + inosine <=> alpha-D-ribose 1-phosphate + hypoxanthine  (cytoplasm)
   Genes: PNP1

92. purine-nucleoside phosphorylase (Xanthosine) (r_0952)
   phosphate + xanthosine <=> alpha-D-ribose 1-phosphate + 9H-xanthine  (cytoplasm)
   Genes: PNP1

93. xanthine phosphoribosyltransferase (r_1091)
   PRPP + 9H-xanthine => diphosphate + xanthosine-5-phosphate  (cytoplasm)
   Genes: XPT1

94. 5'-nucleotidase (XMP) (r_1620)
   H2O + xanthosine-5-phosphate => phosphate + xanthosine  (cytoplasm)

95. phosphopentomutase (r_0907)
   alpha-D-ribose 1-phosphate <=> ribose-5-phosphate  (cytoplasm)
   Genes: PGM2 or PGM1

96. ribose-5-phosphate isomerase (r_0982)
   D-ribulose 5-phosphate <=> ribose-5-phosphate  (cytoplasm)
   Genes: RKI1

97. thiazole phosphate synthesis (ribose 5-phosphate) (r_2070)
   L-glycine + ribose-5-phosphate + H+ + O-acetyl-L-homoserine + L-cysteine => 3 H2O + ammonium + acetate + gamma-aminobutyrate + carbon dioxide + 4-methyl-5-(2-phosphonooxyethyl)thiazole + pyruvate  (cytoplasm)

98. thiamine-phosphate diphosphorylase (r_1036)
   4-methyl-5-(2-phosphonooxyethyl)thiazole + H+ + 4-amino-2-methyl-5-diphosphomethylpyrimidine => diphosphate + TMP  (cytoplasm)
   Genes: THI6

99. thiamin phosphatase (r_2064)
   H2O + TMP => phosphate + thiamine  (cytoplasm)

100. thiamine diphosphokinase (r_1034)
   thiamine + ATP => AMP + TDP + H+  (cytoplasm)
   Genes: THI80

101. thiamine-diphosphate kinase (r_1035)
   TDP + ATP => ADP + TTP  (cytoplasm)
   Genes: THI80

102. thiaminase (r_2065)
   thiamine + H2O => 5-(2-hydroxyethyl)-4-methylthiazole + H+ + 4-amino-5-hydroxymethyl-2-methylpyrimidine  (cytoplasm)

103. hydroxymethylpyrimidine kinase (ATP) (r_0561)
   ATP + 4-amino-5-hydroxymethyl-2-methylpyrimidine => 4-amino-2-methyl-5-phosphomethylpyrimidine + ADP + H+  (cytoplasm)
   Genes: THI21 or THI22 or THI20

104. phosphomethylpyrimidine kinase (r_0903)
   4-amino-2-methyl-5-phosphomethylpyrimidine + ATP => ADP + 4-amino-2-methyl-5-diphosphomethylpyrimidine  (cytoplasm)
   Genes: THI21 or THI22 or THI20

105. hydroxyethylthiazole kinase (r_0556)
   5-(2-hydroxyethyl)-4-methylthiazole + ATP => ADP + H+ + 4-methyl-5-(2-phosphonooxyethyl)thiazole  (cytoplasm)
   Genes: THI6

106. thiamine-phosphate kinase (r_2069)
   TMP + ATP => ADP + TDP  (cytoplasm)

107. acetyl-CoA synthetase (r_0112)
   ATP + coenzyme A + acetate => acetyl-CoA + AMP + diphosphate  (cytoplasm)
   Genes: ACS1 or ACS2

108. fatty-acyl-CoA synthase (n-C16:0CoA) (r_2140)
   21 H+ + acetyl-CoA + 14 NADPH + 7 malonyl-CoA => 7 H2O + palmitoyl-CoA + 14 NADP(+) + 7 carbon dioxide + 7 coenzyme A  (cytoplasm)
   Genes: FAS1 and FAS2

109. methylenetetrahydrofolate dehydrogenase (NADP) (r_0732)
   NADP(+) + 5,10-methylenetetrahydrofolate <=> NADPH + 5,10-methenyl-THF  (cytoplasm)
   Genes: ADE3

110. methenyltetrahydrofolate cyclohydrolase (r_0725)
   H2O + 5,10-methenyl-THF <=> 10-formyl-THF + H+  (cytoplasm)
   Genes: ADE3

111. formate-tetrahydrofolate ligase (r_0446)
   formate + THF + ATP <=> ADP + phosphate + 10-formyl-THF  (cytoplasm)
   Genes: ADE3

112. L-tyrosine N-formyltransferase (r_0695)
   10-formyl-THF + L-tyrosine => H+ + THF + N-formyl-L-tyrosine  (cytoplasm)
   Genes: DIT1

113. N-formyltyrosine oxidase (r_0763)
   NADPH + 2 N-formyl-L-tyrosine + H+ => NADP(+) + N,N'-diformyldityrosine  (cytoplasm)
   Genes: DIT2 and DIT1

114. aldehyde dehydrogenase (acetaldehyde, NADP) (r_0173)
   acetaldehyde + NADP(+) + H2O => NADPH + 2 H+ + acetate  (cytoplasm)
   Genes: ALD6

115. aldehyde dehydrogenase (indole-3-acetaldehyde, NADP) (r_0177)
   NADP(+) + indol-3-ylacetaldehyde + H2O => NADPH + indole-3-acetate + 2 H+  (cytoplasm)
   Genes: ALD6

116. succinate-semialdehyde dehydrogenase (NADP) (r_1023)
   NADP(+) + succinic semialdehyde + H2O => succinate + NADPH + 2 H+  (cytoplasm)
   Genes: UGA2

117. soluble fumarate reductase (r_0455)
   fumarate + FADH2 <=> succinate + FAD  (cytoplasm)
   Genes: FRD1

118. L-serine dehydrogenase (r_0690)
   NADP(+) + L-serine => H+ + L-alpha-formylglycine + NADPH  (cytoplasm)
   Genes: ORA1

119. D-arabinose 1-dehydrogenase (NADP) (r_0321)
   D-arabinose + NADP(+) => NADPH + H+ + D-arabinono-1,4-lactone  (cytoplasm)
   Genes: ARA1

120. D-arabinono-1,4-lactone oxidase (r_0319)
   oxygen + D-arabinono-1,4-lactone <=> hydrogen peroxide + dehydro-D-arabinono-1,4-lactone  (cytoplasm)
   Genes: ALO1

121. C-3 sterol dehydrogenase (r_0234)
   NADP(+) + zymosterol intermediate 1c => NADPH + zymosterol intermediate 2 + carbon dioxide + H+  (cytoplasm)
   Genes: ERG26

122. C-3 sterol keto reductase (zymosterol) (r_0237)
   NADPH + H+ + zymosterol intermediate 2 => NADP(+) + zymosterol  (cytoplasm)
   Genes: ERG27

123. isocitrate dehydrogenase (NADP) (r_0659)
   NADP(+) + isocitrate <=> 2-oxoglutarate + NADPH + carbon dioxide  (cytoplasm)
   Genes: IDP2

124. aspartate transaminase (r_0216)
   2-oxoglutarate + L-aspartate <=> L-glutamate + oxaloacetate  (cytoplasm)
   Genes: AAT2

125. tetrahydrofolate:L-glutamate gamma-ligase (ADP-forming) (r_1031)
   L-glutamate + THF + ATP <=> ADP + phosphate + 5,6,7,8-tetrahydrofolyl-L-glutamic acid + H+  (cytoplasm)
   Genes: MET7 or RMA1

126. saccharopine dehydrogenase (NADP, L-glutamate forming) (r_0989)
   NADPH + L-allysine + L-glutamate + H+ => NADP(+) + H2O + L-saccharopine  (cytoplasm)
   Genes: LYS9

127. saccharopine dehydrogenase (NAD, L-lysine forming) (r_0988)
   L-saccharopine + H2O + NAD => 2-oxoglutarate + NADH + L-lysine + H+  (cytoplasm)
   Genes: LYS1

128. leucine transaminase (r_0699)
   2-oxoglutarate + L-leucine <=> 4-methyl-2-oxopentanoate + L-glutamate  (cytoplasm)
   Genes: BAT2

129. 4-methyl-2-oxopentanoate decarboxylase (r_0072)
   4-methyl-2-oxopentanoate + H+ => carbon dioxide + 3-methylbutanal  (cytoplasm)
   Genes: THI3

130. aldehyde dehydrogenase (isoamyl alcohol, NAD) (r_0179)
   H+ + NADH + 3-methylbutanal => isoamylol + NAD  (cytoplasm)
   Genes: ADH1 or ADH5 or SFA1

131. alcohol acetyltransferase (isoamyl alcohol) (r_0160)
   isoamylol + acetyl-CoA => isoamyl acetate + coenzyme A  (cytoplasm)
   Genes: ATF2 or ATF1

132. isoamyl acetate-hydrolyzing esterase (r_0656)
   H2O + isoamyl acetate => H+ + isoamylol + acetate  (cytoplasm)
   Genes: IAH1

133. aldehyde dehydrogenase (isoamyl alcohol, NADP) (r_0181)
   NADPH + H+ + 3-methylbutanal => isoamylol + NADP(+)  (cytoplasm)
   Genes: ADH7 or ADH6

134. L-allo-threonine dehydrogenase (r_0676)
   NADP(+) + L-allothreonine <=> NADPH + L-2-amino-3-oxobutanoate + H+  (cytoplasm)
   Genes: ORA1

135. glycine C-acetyltransferase (r_0500)
   L-2-amino-3-oxobutanoate + coenzyme A => L-glycine + acetyl-CoA  (cytoplasm)

136. fatty-acyl-CoA synthase (n-C18:0CoA) (r_2141)
   24 H+ + acetyl-CoA + 16 NADPH + 8 malonyl-CoA => stearoyl-CoA + 8 H2O + 16 NADP(+) + 8 carbon dioxide + 8 coenzyme A  (cytoplasm)
   Genes: FAS1 and FAS2

137. glycerol dehydrogenase (NADP-dependent) (r_0487)
   NADP(+) + glycerol => NADPH + glycerone + H+  (cytoplasm)
   Genes: GCY1

138. dihydroxyacetone kinase (r_0354)
   glycerone + ATP => ADP + dihydroxyacetone phosphate + H+  (cytoplasm)
   Genes: DAK2 or DAK1

139. methylglyoxal synthase (r_1936)
   dihydroxyacetone phosphate => methylglyoxal + phosphate  (cytoplasm)

140. lactoylglutathione lyase (r_0697)
   methylglyoxal + glutathione => (R)-S-lactoylglutathione  (cytoplasm)
   Genes: GLO1

141. hydroxyacylglutathione hydrolase (r_0553)
   H2O + (R)-S-lactoylglutathione => glutathione + H+ + (R)-lactate  (cytoplasm)
   Genes: GLO2

142. formaldehyde dehydrogenase (r_0443)
   glutathione + formaldehyde + NAD => NADH + S-formylglutathione + H+  (cytoplasm)
   Genes: SFA1

143. S-formylglutathione hydralase (r_0987)
   S-formylglutathione + H2O <=> glutathione + H+ + formate  (cytoplasm)
   Genes: YJL068C

144. formate dehydrogenase (r_0445)
   NAD + formate => carbon dioxide + NADH  (cytoplasm)
   Genes: FDH1

145. glutathione peridoxase (r_0483)
   hydrogen peroxide + 2 glutathione <=> glutathione disulfide + 2 H2O  (cytoplasm)
   Genes: HYR1 or GRX1 or GPX2 or GPX1 or GRX2

146. glutathione oxidoreductase (r_0481)
   glutathione disulfide + NADPH + H+ => NADP(+) + 2 glutathione  (cytoplasm)
   Genes: (GRX1 and GLR1) or (GRX3 and GLR1) or (GRX4 and GLR1) or (GRX2 and GLR1)

147. g-glutamyltransferase (r_0457)
   L-alanine + glutathione => L-cysteinylglycine + L-gamma-glutamyl-L-alanine  (cytoplasm)
   Genes: ECM38

148. glucose 6-phosphate dehydrogenase (r_0466)
   NADP(+) + D-glucose 6-phosphate => H+ + NADPH + 6-O-phosphono-D-glucono-1,5-lactone  (cytoplasm)
   Genes: ZWF1

149. 6-phosphogluconolactonase (r_0091)
   H2O + 6-O-phosphono-D-glucono-1,5-lactone => 6-phospho-D-gluconate + H+  (cytoplasm)
   Genes: SOL4 or SOL3

150. L-lactaldehyde:NADP+ 1-oxidoreductase (r_0688)
   methylglyoxal + NADPH + H+ => NADP(+) + (S)-lactaldehyde  (cytoplasm)
   Genes: GRE3 or GRE2

151. lactaldehyde dehydrogenase (r_0696)
   (S)-lactaldehyde + H2O + NAD => NADH + (S)-lactate + 2 H+  (cytoplasm)

152. D-fructose 1-phosphate D-glyceraldehyde-3-phosphate-lyase (r_0322)
   D-fructose 1-phosphate <=> dihydroxyacetone phosphate + D-glyceraldehyde  (cytoplasm)
   Genes: FBA1

153. alcohol dehydrogenase (glycerol, NADP) (r_0164)
   H+ + NADPH + D-glyceraldehyde => NADP(+) + glycerol  (cytoplasm)
   Genes: YPR1 or GRE3

154. glycerol kinase (r_0488)
   glycerol + ATP => ADP + H+ + glycerol 3-phosphate  (cytoplasm)
   Genes: GUT1

155. glycerol-3-phosphatase (r_0489)
   H2O + glycerol 3-phosphate => phosphate + glycerol  (cytoplasm)
   Genes: GPP2 or GPP1

156. glycerol-3-phosphate dehydrogenase (NAD) (r_0491)
   dihydroxyacetone phosphate + H+ + NADH => glycerol 3-phosphate + NAD  (cytoplasm)
   Genes: GPD2 or GPD1

157. triose-phosphate isomerase (r_1054)
   dihydroxyacetone phosphate <=> glyceraldehyde 3-phosphate  (cytoplasm)
   Genes: TPI1

158. transketolase 1 (r_1049)
   ribose-5-phosphate + D-xylulose 5-phosphate <=> glyceraldehyde 3-phosphate + sedoheptulose 7-phosphate  (cytoplasm)
   Genes: TKL1 or TKL2

159. glyceraldehyde-3-phosphate dehydrogenase (r_0486)
   phosphate + glyceraldehyde 3-phosphate + NAD <=> NADH + 1,3-bisphospho-D-glycerate + H+  (cytoplasm)
   Genes: TDH2 or TDH1 or TDH3

160. phosphoglycerate kinase (r_0892)
   ADP + 1,3-bisphospho-D-glycerate <=> 3-phosphoglycerate + ATP  (cytoplasm)
   Genes: PGK1

161. phosphoglycerate dehydrogenase (r_0891)
   3-phosphoglycerate + NAD => H+ + NADH + 3-phospho-hydroxypyruvate  (cytoplasm)
   Genes: SER33 or SER3

162. phosphoserine transaminase (r_0918)
   L-glutamate + 3-phospho-hydroxypyruvate => 2-oxoglutarate + 3-phospho-serine  (cytoplasm)
   Genes: SER1

163. L-erythro-4-hydroxyglutamate:2-oxoglutarate aminotransferase (r_0681)
   2-oxoglutarate + erythro-4-hydroxy-L-glutamic acid => 4-hydroxy-2-oxoglutarate + L-glutamate  (cytoplasm)
   Genes: AAT2

164. dihydrofolate synthase (r_0346)
   7,8-dihydropteroate + L-glutamate + ATP => ADP + dihydrofolic acid + H+ + phosphate  (cytoplasm)
   Genes: FOL3

165. dihydrofolate reductase (r_0344)
   NADPH + H+ + dihydrofolic acid => NADP(+) + THF  (cytoplasm)
   Genes: DFR1

166. glycine hydroxymethyltransferase (r_0502)
   THF + L-serine <=> L-glycine + H2O + 5,10-methylenetetrahydrofolate  (cytoplasm)
   Genes: SHM2

167. 5,10-methylenetetrahydrofolate reductase (NADPH) (r_0080)
   NADPH + 2 H+ + 5,10-methylenetetrahydrofolate => NADP(+) + 5-methyltetrahydrofolate  (cytoplasm)
   Genes: MET12 or MET13

168. methionine synthase (r_0727)
   L-homocysteine + 5-methyltetrahydrofolate => H+ + L-methionine + THF  (cytoplasm)
   Genes: MET6

169. thymidylate synthase (r_1045)
   5,10-methylenetetrahydrofolate + dUMP => dihydrofolic acid + dTMP  (cytoplasm)
   Genes: CDC21

170. dTMP kinase (r_0363)
   dTMP + ATP => ADP + dTDP  (cytoplasm)
   Genes: CDC8

171. nucleoside diphosphate kinase (r_0799)
   ATP + dTDP => ADP + dTTP  (cytoplasm)
   Genes: YNK1

172. 5'-nucleotidase (dTMP) (r_1617)
   H2O + dTMP => phosphate + thymidine  (cytoplasm)

173. thymidine kinase (ATP:thymidine) (r_2074)
   ATP + thymidine => ADP + dTMP + H+  (cytoplasm)

174. methylenetetrahydrofolate dehydrogenase (NAD) (r_0731)
   5,10-methylenetetrahydrofolate + NAD => 5,10-methenyl-THF + NADH  (cytoplasm)
   Genes: MTD1

175. thiazole phosphate synthesis (xylulose 5-phosphate) (r_2071)
   L-glycine + H+ + O-acetyl-L-homoserine + D-xylulose 5-phosphate + L-cysteine => ammonium + 3 H2O + acetate + gamma-aminobutyrate + carbon dioxide + 4-methyl-5-(2-phosphonooxyethyl)thiazole + pyruvate  (cytoplasm)

176. 4-aminobutyrate transaminase (r_0068)
   2-oxoglutarate + gamma-aminobutyrate => L-glutamate + succinic semialdehyde  (cytoplasm)
   Genes: UGA1

177. 2-aminoadipate transaminase (r_0018)
   L-glutamate + 2-oxoadipic acid <=> 2-oxoglutarate + L-2-aminoadipate  (cytoplasm)
   Genes: YER152C or ARO8 or BNA3

178. ornithine transaminase (r_0819)
   2-oxoglutarate + ornithine => L-glutamate + L-glutamic 5-semialdehyde  (cytoplasm)
   Genes: CAR2

179. histidinol-phosphate transaminase (r_0538)
   L-glutamate + 3-(imidazol-4-yl)-2-oxopropyl dihydrogen phosphate => 2-oxoglutarate + L-histidinol phosphate  (cytoplasm)
   Genes: HIS5

180. tryptophan transaminase (r_1056)
   2-oxoglutarate + L-tryptophan => L-glutamate + indole-3-pyruvate  (cytoplasm)
   Genes: ARO8

181. indole-3-pyruvate decarboxylase (r_0567)
   H+ + indole-3-pyruvate => carbon dioxide + indol-3-ylacetaldehyde  (cytoplasm)
   Genes: PDC5 or PDC6 or PDC1

182. aldehyde dehydrogenase (tryptophol, NAD) (r_0186)
   indol-3-ylacetaldehyde + H+ + NADH => NAD + tryptophol  (cytoplasm)
   Genes: ADH1 or ADH5 or SFA1

183. isoleucine transaminase (r_0663)
   2-oxoglutarate + L-isoleucine <=> L-glutamate + (S)-3-methyl-2-oxopentanoate  (cytoplasm)
   Genes: BAT2

184. 3-methyl-2-oxopentanoate decarboxylase (r_0064)
   H+ + (S)-3-methyl-2-oxopentanoate => 2-methylbutanal + carbon dioxide  (cytoplasm)
   Genes: PDC5 or THI3 or PDC6 or PDC1

185. aldehyde dehydrogenase (2-methylbutanol, NAD) (r_0166)
   2-methylbutanal + H+ + NADH => 2-methylbutanol + NAD  (cytoplasm)
   Genes: ADH1 or ADH5 or SFA1

186. alcohol acetyltransferase (2-methylbutanol) (r_0158)
   acetyl-CoA + 2-methylbutanol => 2-methylbutyl acetate + coenzyme A  (cytoplasm)
   Genes: ATF2 or ATF1

187. aldehyde dehydrogenase (2-methylbutanol, NADP) (r_0168)
   2-methylbutanal + NADPH + H+ => NADP(+) + 2-methylbutanol  (cytoplasm)
   Genes: ADH7 or YPR1 or ADH6

188. valine transaminase (r_1087)
   2-oxoglutarate + L-valine <=> L-glutamate + 3-methyl-2-oxobutanoate  (cytoplasm)
   Genes: BAT2

189. 2-isopropylmalate synthase (r_0024)
   3-methyl-2-oxobutanoate + H2O + acetyl-CoA => H+ + coenzyme A + 2-isopropylmalate  (cytoplasm)
   Genes: LEU9 or LEU4

190. 2-isopropylmalate hydratase (r_0023)
   2-isopropylmaleic acid + H2O <=> 2-isopropylmalate  (cytoplasm)
   Genes: LEU1

191. 3-methyl-2-oxobutanoate decarboxylase (r_0062)
   3-methyl-2-oxobutanoate + H+ => isobutyraldehyde + carbon dioxide  (cytoplasm)
   Genes: PDC5 or PDC6 or PDC1

192. aldehyde dehydrogenase (isobutyl alcohol, NADP) (r_0184)
   NADPH + isobutyraldehyde + H+ => NADP(+) + isobutanol  (cytoplasm)
   Genes: ADH7 or ADH6

193. alcohol acetyltransferase (isobutyl alcohol) (r_0161)
   acetyl-CoA + isobutanol => isobutyl acetate + coenzyme A  (cytoplasm)
   Genes: ATF2 or ATF1

194. isobutyl acetate-hydrolyzing esterase (r_0657)
   isobutyl acetate + H2O => H+ + isobutanol + acetate  (cytoplasm)
   Genes: IAH1

195. aldehyde dehydrogenase (isobutyl alcohol, NAD) (r_0182)
   isobutyraldehyde + H+ + NADH => isobutanol + NAD  (cytoplasm)
   Genes: ADH1 or ADH5 or SFA1

196. 2-keto-4-methylthiobutyrate transamination (r_0026)
   L-glutamate + 4-methylthio-2-oxobutanoate => 2-oxoglutarate + L-methionine  (cytoplasm)

197. glutamate synthase (NADH2) (r_0472)
   2-oxoglutarate + L-glutamine + NADH + H+ => 2 L-glutamate + NAD  (cytoplasm)
   Genes: GLT1

198. glutamate decarboxylase (r_0469)
   L-glutamate + H+ => carbon dioxide + gamma-aminobutyrate  (cytoplasm)
   Genes: GAD1

199. glutamate 5-kinase (r_0468)
   L-glutamate + ATP => ADP + L-gamma-glutamyl phosphate  (cytoplasm)
   Genes: PRO1

200. glutamate-5-semialdehyde dehydrogenase (r_0473)
   NADPH + H+ + L-gamma-glutamyl phosphate => phosphate + NADP(+) + L-glutamic 5-semialdehyde  (cytoplasm)
   Genes: PRO2

201. L-glutamate 5-semialdehyde dehydratase (r_1887)
   L-glutamic 5-semialdehyde <=> 1-pyrroline-5-carboxylate + H2O + H+  (cytoplasm)

202. pyrroline-5-carboxylate reductase (r_0957)
   NADPH + 1-pyrroline-5-carboxylate + 2 H+ => L-proline + NADP(+)  (cytoplasm)
   Genes: PRO3

203. gamma-glutamylcysteine synthetase (r_0460)
   L-cysteine + L-glutamate + ATP => ADP + L-gamma-glutamyl-L-cysteine + H+ + phosphate  (cytoplasm)
   Genes: GSH1

204. glutathione synthetase (r_0485)
   L-gamma-glutamyl-L-cysteine + L-glycine + ATP => ADP + glutathione + H+ + phosphate  (cytoplasm)
   Genes: GSH2

205. phenylalanine transaminase (r_0851)
   2-oxoglutarate + L-phenylalanine <=> L-glutamate + keto-phenylpyruvate  (cytoplasm)
   Genes: ARO8

206. phenylalanine transaminase (r_2117)
   pyruvate + L-phenylalanine <=> L-alanine + keto-phenylpyruvate  (cytoplasm)
   Genes: ARO9

207. tryptophan transaminase (r_2118)
   L-tryptophan + keto-phenylpyruvate => L-phenylalanine + indole-3-pyruvate  (cytoplasm)
   Genes: ARO9

208. phenylpyruvate decarboxylase (r_0854)
   H+ + keto-phenylpyruvate => carbon dioxide + phenylacetaldehyde  (cytoplasm)
   Genes: ARO10

209. aldehyde dehydrogenase (2-phenylethanol, NAD) (r_0169)
   phenylacetaldehyde + H+ + NADH => 2-phenylethanol + NAD  (cytoplasm)
   Genes: ADH1 or ADH5 or SFA1

210. alcohol acetyltransferase (phenylethanol alcohol) (r_0162)
   2-phenylethanol + acetyl-CoA => coenzyme A + phenethyl acetate  (cytoplasm)
   Genes: ATF2 or ATF1

211. aldehyde dehydrogenase (2-phenylethanol, NADP) (r_0171)
   NADPH + phenylacetaldehyde + H+ => NADP(+) + 2-phenylethanol  (cytoplasm)
   Genes: ADH7 or ADH6

212. aldehyde dehydrogenase (phenylacetaldehyde, NAD) (r_0185)
   phenylacetaldehyde + H2O + NAD => NADH + phenylacetic acid + 2 H+  (cytoplasm)
   Genes: ALD3 or ALD2

213. alanine glyoxylate aminotransferase (r_0156)
   L-alanine + glyoxylate => L-glycine + pyruvate  (cytoplasm)
   Genes: AGX1

214. pyruvate decarboxylase (r_0959)
   pyruvate + H+ => acetaldehyde + carbon dioxide  (cytoplasm)
   Genes: PDC5 or PDC6 or PDC1

215. acetaldehyde condensation (r_0095)
   2 acetaldehyde => (R)-acetoin  (cytoplasm)
   Genes: PDC5 or PDC6 or PDC1

216. (R,R)-butanediol dehydrogenase (r_0003)
   (R,R)-2,3-butanediol + NAD <=> (R)-acetoin + H+ + NADH  (cytoplasm)
   Genes: BDH1

217. alcohol dehydrogenase, (acetaldehyde to ethanol) (r_2115)
   acetaldehyde + H+ + NADH => ethanol + NAD  (cytoplasm)
   Genes: ADH1 or ADH5

218. alcohol acetyltransferase (ethanol) (r_0159)
   acetyl-CoA + ethanol => coenzyme A + ethyl acetate  (cytoplasm)
   Genes: ATF2 or ATF1

219. ethyl acetate-hydrolyzing esterase (r_0369)
   H2O + ethyl acetate => H+ + ethanol + acetate  (cytoplasm)
   Genes: IAH1

220. alcohol dehydrogenase (ethanol to acetaldehyde) (r_0163)
   NAD + ethanol => NADH + acetaldehyde + H+  (cytoplasm)
   Genes: ADH2

221. pyruvate decarboxylase (acetoin-forming) (r_0960)
   acetaldehyde + pyruvate + H+ => (R)-acetoin + carbon dioxide  (cytoplasm)
   Genes: PDC5 or PDC6 or PDC1

222. acetaldehyde dehydrogenase (r_2116)
   acetaldehyde + H2O + NAD => NADH + H+ + acetate  (cytoplasm)
   Genes: ALD2

223. pyruvate carboxylase (r_0958)
   bicarbonate + pyruvate + ATP => ADP + phosphate + H+ + oxaloacetate  (cytoplasm)
   Genes: PYC2 or PYC1

224. phosphoenolpyruvate carboxykinase (r_0884)
   ATP + oxaloacetate => ADP + carbon dioxide + phosphoenolpyruvate  (cytoplasm)
   Genes: PCK1

225. enolase (r_0366)
   2-phospho-D-glyceric acid <=> H2O + phosphoenolpyruvate  (cytoplasm)
   Genes: ENO2 or ENO1

226. pyruvate kinase (r_0962)
   ADP + H+ + phosphoenolpyruvate => pyruvate + ATP  (cytoplasm)
   Genes: PYK2 or CDC19

227. kynurenine aminotransferase (r_2112)
   pyruvate + L-kynurenine <=> L-alanine + kynurenic acid  (cytoplasm)
   Genes: BNA3

228. 8-amino-7-oxononanoate synthase (r_0094)
   pimeloyl-CoA + L-alanine => carbon dioxide + 8-amino-7-oxononanoate + 4 H+ + coenzyme A  (cytoplasm)

229. adenosylmethionine-8-amino-7-oxononanoate transaminase (r_0146)
   8-amino-7-oxononanoate + S-adenosyl-L-methionine <=> 7,8-diaminononanoate + S-adenosyl-4-methylthio-2-oxobutanoate  (cytoplasm)
   Genes: BIO3

230. dethiobiotin synthase (r_0335)
   7,8-diaminononanoate + carbon dioxide + ATP <=> ADP + phosphate + dethiobiotin + 3 H+  (cytoplasm)
   Genes: BIO4

231. biotin synthase (r_0229)
   polysulphur + dethiobiotin <=> 2 H+ + biotin  (cytoplasm)
   Genes: BIO2